# beta-Alanine metabolism - Aeromonas sp. CU5
KEGG pathway aem00410
Organism: Aeromonas sp. CU5 (Prokaryotes > Bacteria > other Gammaproteobacteria > Aeromonas)
Projected from a reference pathway through KEGG orthologs, so not all of it need apply to this organism.
Class: Metabolism > Metabolism of other amino acids

Reactions:
* Propenoyl-CoA <=> 3-Hydroxypropionyl-CoA. 3-Hydroxypropionyl-CoA <=> Propenoyl-CoA + H2O (R03045, EC 4.2.1.17). Catalysed by 3-hydroxyacyl-CoA dehydrogenase / enoyl-CoA hydratase / 3-hydroxybutyryl-CoA epimerase: fadJ (CK911_05950); 3-hydroxyacyl-CoA dehydrogenase / enoyl-CoA hydratase / 3-hydroxybutyryl-CoA epimerase / enoyl-CoA isomerase: fadB (CK911_16770).
* 3-Oxopropanoate => Acetyl-CoA. 3-Oxopropanoate + CoA + NAD+ <=> Acetyl-CoA + CO2 + NADH + H+ (R00705, EC 1.2.1.18, 1.2.1.27). Catalysed by malonate-semialdehyde dehydrogenase (acetylating) / methylmalonate-semialdehyde dehydrogenase: mmsA (CK911_16250).
* 3-Oxopropanoate => Acetyl-CoA. 3-Oxopropanoate + CoA + NADP+ <=> Acetyl-CoA + CO2 + NADPH + H+ (R00706, EC 1.2.1.18). Catalysed by malonate-semialdehyde dehydrogenase (acetylating) / methylmalonate-semialdehyde dehydrogenase: mmsA.
* 3-Oxopropanoate <=> beta-Alanine. L-Alanine + 3-Oxopropanoate <=> Pyruvate + beta-Alanine (R00907, EC 2.6.1.18). Catalysed by beta-alanine--pyruvate transaminase: CK911_16255.
* beta-Alanine <=> 3-Oxopropanoate. beta-Alanine + 2-Oxoglutarate <=> 3-Oxopropanoate + L-Glutamate (R00908, EC 2.6.1.19). Catalysed by 4-aminobutyrate aminotransferase / (S)-3-amino-2-methylpropionate transaminase / 5-aminovalerate transaminase: gabT (CK911_02520).
* beta-Alanine => Pantothenate. ATP + (R)-Pantoate + beta-Alanine <=> AMP + Diphosphate + Pantothenate (R02473, EC 6.3.2.1). Catalysed by pantoate--beta-alanine ligase: CK911_13240.
* L-Aspartate => beta-Alanine. L-Aspartate <=> beta-Alanine + CO2 (R00489, EC 4.1.1.15). Catalysed by glutamate decarboxylase: CK911_00735.
* 5,6-Dihydrouracil <=> 3-Ureidopropionate. 5,6-Dihydrouracil + H2O <=> 3-Ureidopropionate (R02269, EC 3.5.2.2). Catalysed by dihydropyrimidinase: hydA (CK911_06180).
* Spermidine => 1,3-Diaminopropane + 4-Aminobutyraldehyde. Spermidine + Oxygen + H2O <=> 1,3-Diaminopropane + 4-Aminobutyraldehyde + Hydrogen peroxide (R01914, EC 1.5.99.6). Catalysed by spermidine dehydrogenase: CK911_03865.
* 4-Aminobutyraldehyde => 4-Aminobutanoate. 4-Aminobutyraldehyde + NAD+ + H2O <=> 4-Aminobutanoate + NADH + H+ (R02549, EC 1.2.1.19). Catalysed by aminobutyraldehyde dehydrogenase: CK911_05160.

Compounds on the reference map, across all species:
Acetyl-CoA; L-Aspartate; Malonyl-CoA; beta-Alanine; Propanoyl-CoA; Uracil; L-Histidine; 3-Oxopropanoate; Spermidine; 4-Aminobutanoate; Malonate; Carnosine; 5,6-Dihydrouracil; 4-Aminobutyraldehyde; Spermine; Propynoate; Pantothenate; Propenoyl-CoA; 1,3-Diaminopropane; 3-Hydroxypropanoate; N-Acetyl-beta-alanine; beta-Alanyl-N(pi)-methyl-L-histidine; beta-Alanyl-CoA; 3-Ureidopropionate; D-4'-Phosphopantothenate; Quinolinate; beta-Alanyl-L-arginine; beta-Alanyl-L-lysine; 3-Aminopropanal; 3-Hydroxypropionyl-CoA; beta-Nitropropanoate; 3-Aminopropiononitrile

Related pathways:
* Fatty acid biosynthesis; Pyrimidine metabolism; Alanine, aspartate and glutamate metabolism; Arginine and proline metabolism; Cyanoamino acid metabolism; Propanoate metabolism; Pantothenate and CoA biosynthesis
